Fructose and mannose metabolism in Helicobacter pylori 98 10
Subsystem of AGORA2 Helicobacter pylori 98 10, a genome-scale metabolic model of Helicobacter pylori 98 10, version 2.01. It holds 9 reactions and 12 genes.
Reactions are grouped by the subsystem they have in other AGORA2 strains.

1. Mannose-1-Phosphate Guanylyltransferase (GDP), EC 2.7.7.22
   GDP + H+ + D-Mannose 1-phosphate => GDP-alpha-D-mannose(2-) + phosphate  (cytoplasm)
   Genes: HP9810_RS08330 or HP9810_RS08330
   Rhea 12908; KEGG R00883; MetaNetX MNXR101376

2. GDP-D-Mannose Dehydratase, EC 4.2.1.47
   GDP-alpha-D-mannose(2-) => GDP-4-dehydro-6-deoxy-alpha-D-mannose(2-) + H2O  (cytoplasm)
   Genes: HP9810_RS08325 or WP_001860958.1
   Rhea 23823; KEGG R00888; MetaNetX MNXR100377

3. GDP-L-Fucose Synthase, EC 1.1.1.271
   GDP-4-dehydro-6-deoxy-alpha-D-mannose(2-) + H+ + NADPH => GDP-L-fucose(2-) + NADP+  (cytoplasm)
   Genes: HP9810_RS08320
   Rhea 18888; KEGG R05692; MetaNetX MNXR100108

4. Phosphomannomutase, EC 5.4.2.8
   D-Mannose 1-phosphate <=> D-Mannose 6-phosphate  (cytoplasm)
   Genes: HP9810_RS03870
   Rhea 11143; KEGG R01818; MetaNetX MNXR101729

5. Mannose-6-Phosphate Isomerase, EC 5.3.1.8
   D-Mannose 6-phosphate <=> D-Fructose 6-phosphate  (cytoplasm)
   Genes: HP9810_RS08330
   KEGG R01819; MetaNetX MNXR101382

6. salicylaldehyde:NAD+ oxidoreductase
   H2O + NAD+ + Salicylaldehyde <=> 2 H+ + NADH + Salicylic acid, o-Hydroxybenzoic acid  (cytoplasm)
   Genes: WP_000860942.1 or HP9810_RS06355

7. xylose isomerase, EC 5.3.1.5
   D-glucose <=> D-Fructose  (cytoplasm)
   Genes: WP_000957591.1 or HP9810_RS07020
   MetaNetX MNXR93649

8. Ketohexokinase, EC 2.7.1.3
   ATP + D-Fructose => ADP + D-Fructose 1-phosphate + H+  (cytoplasm)
   Genes: WP_014534609.1 or WP_025444603.1
   Rhea 18148; KEGG R00866; MetaNetX MNXR100936

9. D-Fructose 1-Phosphate D-Glyceraldehyde-3-Phosphate-Lyase, EC 4.1.2.13
   D-Fructose 1-phosphate <=> Dihydroxyacetone phosphate + D-Glyceraldehyde  (cytoplasm)
   Genes: HP9810_RS05820
   Rhea 30854; KEGG R02568; MetaNetX MNXR99460